MJR8396C (wtscott31/megasphaera-mjr8396c-gem): pyrimidine deoxyribonucleotides de novo biosynthesis III
Organism: an organism or community that the file does not name
18 reactions and 7 genes.

1. ATP phosphohydrolase (protein-secreting) (rxn00062_c0), EC 7.1.2.2
   H2O + ATP => Phosphate + H+ + ADP  (cytosol)
   Genes: KQ958176_1_13 or KQ958172_1_47 or KQ958205_1_9 or KQ958206_1_92
   KEGG R00086; MetaNetX MNXR96131

2. NAD+ phosphohydrolase (rxn00076_c0), EC 3.6.1.23, 3.6.1.9
   H2O + NAD => 2 H+ + AMP + Nicotinamide ribonucleotide  (cytosol)
   Genes: KQ958206_1_115
   KEGG R00103; MetaNetX MNXR101861

3. FAD nucleotidohydrolase (rxn00121_c0), EC 3.6.1.23, 3.6.1.9
   H2O + FAD => 2 H+ + AMP + FMN  (cytosol)
   Genes: KQ958206_1_115
   KEGG R00160; MetaNetX MNXR99209

4. UDP-glucose glucophosphohydrolase (rxn00212_c0), EC 3.6.1.23, 3.6.1.9
   H2O + UDP-glucose => 2 H+ + UMP + Glucose-1-phosphate  (cytosol)
   Genes: KQ958206_1_115
   MetaNetX MNXR105070

5. GTP diphosphohydrolase (diphosphate-forming) (rxn00301_c0), EC 3.6.1.23, 3.6.1.9
   H2O + GTP => PPi + 2 H+ + GMP  (cytosol)
   Genes: KQ958206_1_115
   KEGG R00426; MetaNetX MNXR102052

6. 3'-phosphoadenylyl-sulfate sulfohydrolase (rxn00359_c0), EC 3.6.1.23, 3.6.1.9
   H2O + 3-phosphoadenylylsulfate => 2 H+ + Adenosine 3-5-bisphosphate + Sulfate  (cytosol)
   Genes: KQ958206_1_115
   KEGG R00507; MetaNetX MNXR102378

7. Uridine triphosphate pyrophosphohydrolase (rxn00463_c0), EC 3.6.1.23, 3.6.1.9
   H2O + UTP => PPi + 2 H+ + UMP  (cytosol)
   Genes: KQ958206_1_115
   KEGG R00662; MetaNetX MNXR102055

8. Inosine 5'-triphosphate pyrophosphohydrolase (rxn00514_c0), EC 3.6.1.23, 3.6.1.9
   H2O + ITP => PPi + 2 H+ + IMP  (cytosol)
   Genes: KQ958206_1_115
   KEGG R00720; MetaNetX MNXR102056

9. 2'-Deoxyguanosine 5'-triphosphate diphosphohydrolase (rxn01351_c0), EC 3.6.1.23, 3.6.1.9
   H2O + dGTP => PPi + 2 H+ + dGMP  (cytosol)
   Genes: KQ958206_1_115
   KEGG R01855; MetaNetX MNXR102049

10. ATP:(d)GMP phosphotransferase (rxn01509_c0), EC 2.7.4.8
   H+ + ATP + dGMP <=> ADP + dGDP  (cytosol)
   Genes: KQ958206_1_134
   KEGG R02090; MetaNetX MNXR97320

11. dUTP nucleotidohydrolase (rxn01519_c0), EC 3.6.1.23, 3.6.1.9
   H2O + dUTP => PPi + 2 H+ + dUMP  (cytosol)
   Genes: KQ958206_1_115
   KEGG R02100; MetaNetX MNXR97822

12. XTP pyrophosphohydrolase (rxn01962_c0), EC 3.6.1.23, 3.6.1.9
   H2O + XTP => PPi + 2 H+ + XMP  (cytosol)
   Genes: KQ958206_1_115
   KEGG R02720; MetaNetX MNXR102051

13. Deamino-NAD+ nucleotidohydrolase (rxn02154_c0), EC 3.6.1.23, 3.6.1.9
   H2O + Deamido-NAD => 2 H+ + AMP + Nicotinate ribonucleotide  (cytosol)
   Genes: KQ958206_1_115
   KEGG R03004; MetaNetX MNXR97624

14. Dephospho-CoA nucleotidohydrolase (rxn02176_c0), EC 3.6.1.23, 3.6.1.9
   H2O + Dephospho-CoA => 2 H+ + AMP + Phosphopantetheine  (cytosol)
   Genes: KQ958206_1_115
   KEGG R03036; MetaNetX MNXR97763

15. 2'-Deoxyinosine-5'-triphosphate pyrophosphohydrolase (rxn02518_c0), EC 3.6.1.23, 3.6.1.9
   H2O + dITP => PPi + 2 H+ + dIMP  (cytosol)
   Genes: KQ958206_1_115
   KEGG R03531; MetaNetX MNXR102050

16. Dinucleotide nucleotidohydrolase (rxn05763_c0), EC 3.6.1.23, 3.6.1.9
   H2O + Dinucleotide => 2 Mononucleotide  (cytosol)
   Genes: KQ958206_1_115
   KEGG R00056; MetaNetX MNXR106363

17. ATP:deoxynucleoside-phosphate phosphotransferase (rxn06630_c0), EC 2.7.4.25, 2.7.4.14, 2.7.4.13
   ATP + Deoxynucleoside phosphate <=> ADP + Deoxynucleoside diphosphate  (cytosol)
   Genes: KQ958179_1_70

18. inosine triphosphate pyrophosphatase (rxn11771_c0), EC 3.6.1.23, 3.6.1.9
   H2O + 6-Thioinosine-5'-triphosphate => PPi + H+ + 6-Thioinosine 5'-monophosphate  (cytosol)
   Genes: KQ958206_1_115
   KEGG R08243; MetaNetX MNXR111800

Genes: KQ958176_1_13, KQ958172_1_47, KQ958205_1_9, KQ958206_1_92, KQ958206_1_115, KQ958206_1_134, KQ958179_1_70